Pathway: Valine, leucine and isoleucine degradation - Clostridioides difficile R20291
KEGG pathway cdl00280
Organism: Clostridioides difficile R20291 (Prokaryotes > Bacteria > Clostridia > Clostridioides)
The steps and any description are KEGG's general ones. This genome's genes are matched to them by orthology.
Class: Metabolism > Amino acid metabolism

Reactions:
  Enzyme N6-(dihydrolipoyl)lysine => Enzyme N6-(lipoyl)lysine. Enzyme N6-(dihydrolipoyl)lysine + NAD+ <=> Enzyme N6-(lipoyl)lysine + NADH + H+ (R07618, EC 1.8.1.4). Catalysed by dihydrolipoyl dehydrogenase: acoL (CDR20291_0028), CDR20291_0650.
  (S)-3-Hydroxy-3-methylglutaryl-CoA => Acetoacetate. (S)-3-Hydroxy-3-methylglutaryl-CoA <=> Acetyl-CoA + Acetoacetate (R01360, EC 4.1.3.4). Catalysed by hydroxymethylglutaryl-CoA lyase: CDR20291_0728.
  (S)-2-Methylbutanoyl-CoA => 2-Methylbut-2-enoyl-CoA. (S)-2-Methylbutanoyl-CoA + Acceptor <=> 2-Methylbut-2-enoyl-CoA + Reduced acceptor (R03172, EC 1.3.8.1). Catalysed by butyryl-CoA dehydrogenase: bcd2 (CDR20291_0910).
  Acetyl-CoA <=> Acetoacetyl-CoA. 2 Acetyl-CoA <=> CoA + Acetoacetyl-CoA (R00238, EC 2.3.1.9). Catalysed by acetyl-CoA C-acetyltransferase: thlA1 (CDR20291_0915), thlA2 (CDR20291_2564), CDR20291_2805.
  2-Methylpropanoyl-CoA => 2-Methylprop-2-enoyl-CoA. 2-Methylpropanoyl-CoA + Acceptor <=> 2-Methylprop-2-enoyl-CoA + Reduced acceptor (R02661, EC 1.3.8.1). Catalysed by butyryl-CoA dehydrogenase: bcd2.
  (S)-Methylmalonate semialdehyde => Methylmalonate. (S)-Methylmalonate semialdehyde + NAD+ + H2O <=> Methylmalonate + NADH + H+ (R03869, EC 1.2.1.3). Catalysed by aldehyde dehydrogenase (NAD+): aldH (CDR20291_2113).
